Porphyrin and chlorophyll metabolism in Zymomonas mobilis
Subsystem of Zymomonas_mobilis_subsp__mobilis_ATCC_10988_SEED_model (Waschina/gapseqEval), a genome-scale metabolic model of Zymomonas mobilis. It holds 25 reactions.
The model file names no subsystems; reactions are grouped by the subsystem or pathway that their identifiers have in BiGG, VMH, KEGG or MetaCyc, so a group may be only a fragment of its pathway.

1. ATP:cobinamide Cobeta-adenosyltransferase (rxn05029_c0), EC 2.5.1.17
   ATP + H+ + Cobinamide -> Adenosyl cobinamide + Triphosphate  (cytosol_0)
   Genes: unknown gene

2. ATP:cob(I)yrinic acid-a,c-diamide Cobeta-adenosyltransferase (rxn03535_c0), EC 2.5.1.17
   Adenosyl cobyrinate diamide + Triphosphate -> H+ + ATP + Cob(I)yrinate diamide  (cytosol_0)
   Genes: unknown gene

3. rxn04413 (rxn04413_c0), EC 2.7.1.156
   GTP + Adenosyl cobinamide -> GDP + Adenosyl cobinamide phosphate + H+  (cytosol_0)
   Genes: unknown gene

4. Adenosyl cobinamide phosphate guanyltransferase (rxn03537_c0), EC 2.7.7.62
   Adenosyl cobinamide phosphate + GTP -> Adenosylcobinamide-GDP + PPi + H+  (cytosol_0)
   Genes: unknown gene

5. Adenosylcobalamin 5'-phosphate synthase (rxn03538_c0), EC 2.7.8.26
   alpha-Ribazole + Adenosylcobinamide-GDP -> GMP + H+ + Calomide  (cytosol_0)
   Genes: unknown gene

6. adenosylcobyric acid:(R)-1-aminopropan-2-ol ligase (ADP-forming) (rxn05054_c0), EC 6.3.1.10
   Phosphate + ADP + Adenosyl cobinamide + H+ -> 1-Aminopropan-2-ol + Adenosylcobyric acid + ATP  (cytosol_0)
   Genes: unknown gene

7. adenosylcobyric acid synthase (glutamine-hydrolysing) (rxn03540_c0), EC 6.3.5.10
   Adenosylcobyric acid + 4 Phosphate + 4 ADP + 4 H+ + 4 L-Glutamate -> 4 ATP + Adenosyl cobyrinate diamide + 4 H2O + 4 L-Glutamine  (cytosol_0)
   Genes: unknown gene

8. protoheme ferro lyase protoporphyrin forming (rxn00224_c0), EC 4.99.1.1
   2 H+ + Heme -> Fe2+ + Protoporphyrin  (cytosol_0)
   Genes: unknown gene

9. Protoporphyrinogen-IX:oxygen oxidoreductase (rxn02304_c0), EC 1.3.3.4
   2 Protoporphyrin + 6 H2O -> 3 O2 + 2 ProtoporphyrinogenIX  (cytosol_0)
   Genes: unknown gene

10. Coproporphyrinogen:oxygen oxidoreductase(decarboxylating) (rxn02303_c0), EC 1.3.3.3
   2 H2O + 2 CO2 + ProtoporphyrinogenIX -> 2 H+ + CoproporphyrinogenIII + O2  (cytosol_0)
   Genes: unknown gene

11. Uroporphyrinogen-III carboxy-lyase (rxn02288_c0), EC 4.1.1.37
   CoproporphyrinogenIII + 4 CO2 -> 4 H+ + UroporphyrinogenIII  (cytosol_0)
   Genes: unknown gene

12. S-Adenosyl-L-methionine:uroporphyrin-III C-methyltransferase (rxn02287_c0), EC 2.1.1.107
   UroporphyrinogenIII + 2 S-Adenosyl-L-methionine -> Precorrin 2 + 2 S-Adenosyl-homocysteine + H+  (cytosol_0)
   Genes: unknown gene

13. Precorrin 5 <=> Precorrin 6X (rxn03534_c0), EC 2.1.1.152
   Precorrin 6A + S-Adenosyl-homocysteine + Acetate + 2 H+ -> Precorrin 5 + S-Adenosyl-L-methionine + H2O  (cytosol_0)
   Genes: unknown gene

14. S-adenosyl-L-methionine:precorrin-4 C11 methyltransferase (rxn03514_c0), EC 2.1.1.133
   S-Adenosyl-homocysteine + H+ + Precorrin 5 -> S-Adenosyl-L-methionine + Precorrin 4  (cytosol_0)
   Genes: unknown gene

15. S-Adenosyl-L-methionine:precorrin-3B C17-methyltransferase (rxn03513_c0), EC 2.1.1.131
   Precorrin 4 + 2 H+ + S-Adenosyl-homocysteine -> S-Adenosyl-L-methionine + Precorrin 3B  (cytosol_0)
   Genes: unknown gene

16. S-Adenosyl-L-methionine:precorrin-4 C20-methyltransferase (rxn02775_c0), EC 2.1.1.130
   H+ + Precorrin 3A + S-Adenosyl-homocysteine -> Precorrin 2 + S-Adenosyl-L-methionine  (cytosol_0)
   Genes: unknown gene

17. S-Adenosyl-L-methionine:uroporphyrin-III C-methyltransferase (rxn02774_c0), EC 1.3.1.76
   NAD + Precorrin 2 -> NADH + 2 H+ + Sirohydrochlorin  (cytosol_0)
   Genes: unknown gene

18. S-Adenosyl-L-methionine:uroporphyrin-III C-methyltransferase (rxn02056_c0), EC 4.99.1.4
   Fe2+ + Sirohydrochlorin -> 2 H+ + Siroheme  (cytosol_0)
   Genes: unknown gene

19. S Adenosyl L methionine 1 precorrin 6Y C5 15 methyltransferase C 12 decarboxylating (rxn03491_c0), EC 2.1.1.132
   Precorrin 8 + CO2 + 2 S-Adenosyl-homocysteine + 2 H+ -> 2 S-Adenosyl-L-methionine + Precorrin 6B  (cytosol_0)
   Genes: unknown gene

20. precorrin-6Y:NADP+ oxidoreductase (rxn03492_c0), EC 1.3.1.54
   Precorrin 6B + NADP -> Precorrin 6A + H+ + NADPH  (cytosol_0)
   Genes: unknown gene

21. Precorrin 8X 11,12-methylmutase (rxn03512_c0), EC 5.4.1.2, 5.4.99.61
   Hydrogenobyrinate -> 3 H+ + Precorrin 8  (cytosol_0)
   Genes: unknown gene

22. Fe(II):oxygen oxidoreductase (rxn00056_c0), EC 1.16.3.1
   2 H2O + 4 fe3 -> 4 Fe2+ + 4 H+ + O2  (cytosol_0)
   Genes: unknown gene

23. Nicotinate nucleotide dimethylbenzimidazole phospho D ribosyltransferase (rxn02897_c0), EC 2.4.2.21
   Nicotinate ribonucleotide + Dimethylbenzimidazole -> alpha-Ribazole 5'-phosphate + H+ + Niacin  (cytosol_0)
   Genes: unknown gene

24. alpha-ribazole 5-phosphate phosphatase (rxn03150_c0), EC 3.1.3.73
   H2O + alpha-Ribazole 5'-phosphate -> Phosphate + alpha-Ribazole  (cytosol_0)
   Genes: unknown gene

25. hydrogenobyrinic acid a c diamide cobalt cobalt ligase ADP forming (rxn10476_c0), EC 6.6.1.2
   2 H+ + Cob(II)yrinate diamide + ADP + Phosphate -> H2O + ATP + Hydrogenobyrinate diamide + Co2+  (cytosol_0)
   Genes: unknown gene